Oxidative phosphorylation in Morganella morganii
Subsystem of Morganella_morganii_subsp_morganii_KT (opencobra/cobratoolbox), a genome-scale metabolic model of Morganella morganii. It holds 3 reactions and 5 genes.

- 4 H+ [cytosol] + 0.5 O2 [cytosol] + Ubiquinol-8 [cytosol] => H2O [cytosol] + 4 H+ [extracellular space] + Ubiquinone-8 [cytosol]. Cytochrome Cbb3 oxidase (Ubiquinol), encoded by 1124991.3.peg.1484 and 1124991.3.peg.1485 and 1124991.3.peg.1486 and 1124991.3.peg.1487.
- 4 H+ [cytosol] + 0.5 O2 [cytosol] + Menaquinol 8 [cytosol] => H2O [cytosol] + 4 H+ [extracellular space] + Menaquinone 8 [cytosol]. Cytochrome oxidase, proton pump (Menaquinol), encoded by 1124991.3.peg.1484 and 1124991.3.peg.1485 and 1124991.3.peg.1486 and 1124991.3.peg.1487.
- H2O + Diphosphate => H+ + 2 phosphate in the cytosol. inorganic diphosphatase (EC 3.6.1.1), encoded by g.24411.CDS.465.

Genes: 1124991.3.peg.1484, 1124991.3.peg.1485, 1124991.3.peg.1486, 1124991.3.peg.1487, g.24411.CDS.465